Butanoate metabolism - Campylobacter fetus subsp. fetus 04/554
KEGG pathway cft00650
Organism: Campylobacter fetus subsp. fetus 04/554 (Prokaryotes > Bacteria > Campylobacterota > Campylobacter)
Genes are placed on KEGG's reference pathway by orthology. The organism may not use every step.
Class: Metabolism > Carbohydrate metabolism

## Reactions
* Succinate semialdehyde => Succinate. Succinate semialdehyde + NAD+ + H2O <=> Succinate + NADH + H+ (R00713, EC 1.2.1.16). Catalysed by succinate-semialdehyde dehydrogenase / glutarate-semialdehyde dehydrogenase: gabD (CFF04554_0918).
* Succinate semialdehyde => Succinate. Succinate semialdehyde + NADP+ + H2O <=> Succinate + NADPH + H+ (R00714, EC 1.2.1.16, 1.2.1.79). Catalysed by succinate-semialdehyde dehydrogenase / glutarate-semialdehyde dehydrogenase: gabD.
* Succinate <=> Fumarate. Quinone + Succinate <=> Hydroquinone + Fumarate (R02164, EC 1.3.5.1). Catalysed by succinate dehydrogenase flavoprotein subunit: frdA (CFF04554_0414); succinate dehydrogenase iron-sulfur subunit: frdB (CFF04554_0413); succinate dehydrogenase subunit C: frdC (CFF04554_0415).
* Pyruvate => (S)-2-Acetolactate. (S)-2-Acetolactate + CO2 <=> 2 Pyruvate (R00226, EC 2.2.1.6). Catalysed by acetolactate synthase I/II/III large subunit: ilvI (CFF04554_0822); acetolactate synthase I/III small subunit: ilvH (CFF04554_0823).
* Pyruvate => Acetyl-CoA. 2 Reduced ferredoxin + Acetyl-CoA + CO2 + 2 H+ <=> 2 Oxidized ferredoxin + Pyruvate + CoA (R01196, EC 1.2.7.1, 1.2.7.11). Catalysed by 2-oxoglutarate/2-oxoacid ferredoxin oxidoreductase subunit alpha: oorA (CFF04554_0909); 2-oxoglutarate/2-oxoacid ferredoxin oxidoreductase subunit beta: oorB (CFF04554_0908); pyruvate-ferredoxin/flavodoxin oxidoreductase: por (CFF04554_0391).
